Organism: Homo sapiens
Category: Metabolic

Summary:
A triglyceride (TG, triacylglycerol, TAG, or triacylglyceride) is an ester derived from glycerol and three fatty acids. Triglycerides are the main constituents of body fat in humans and other animals, as well as vegetable fat. They are also present in the blood to enable the bidirectional transference of adipose fat and blood glucose from the liver, and are a major component of human skin oils. (Wikipedia) De novo biosynthesis of triglycerides is also known as the phosphatidic acid pathway, and it is mainly associated with the liver and adipose tissue. All membrane-localized enzymes are coloured dark green in the image. First, dihydroxyacetone phosphate (or glycerone phosphate) from glycolysis is used by the cytosolic enzyme glycerol-3-phosphate dehydrogenase [NAD(+)] to synthesize sn-glycerol 3-phosphate. Second, the mitochondrial outer membrane enzyme glycerol-3-phosphate acyltransferase esterifies an acyl-group to the sn-1 position of sn-glycerol 3-phosphate to form 1-acyl-sn-glycerol 3-phosphate (lysophosphatidic acid or LPA). The next three steps are localized to the endoplasmic reticulum membrane. The enzyme 1-acyl-sn-glycerol-3-phosphate acyltransferase converts LPA into phosphatidic acid (1,2-diacyl-sn-glycerol 3-phosphate) by esterifying an acyl-group to the sn-2 position of the glycerol backbone. Next, magnesium-dependent phosphatidate phosphatase catalyzes the conversion of phosphatidic acid into diacylglycerol. Last, the enzyme diacylglycerol O-acyltransferase synthesizes triacylglycerol from diacylglycerol and a fatty acyl-CoA.

Reactions and transport:
1. NADH + Dihydroxyacetone phosphate + Hydrogen Ion => NAD + Glycerol 3-phosphate; catalysed by Glycerol-3-phosphate dehydrogenase [NAD(+)], cytoplasmic (GPD1)
2. Isononadecanoyl-CoA + Glycerol 3-phosphate => Coenzyme A + LPA(i-19:0/0:0); catalysed by Glycerol-3-phosphate acyltransferase 1, mitochondrial (GPAM)
3. LPA(i-19:0/0:0) + Isodocosanoyl-CoA => Coenzyme A + PA(i-19:0/i-22:0); catalysed by 1-acyl-sn-glycerol-3-phosphate acyltransferase alpha (AGPAT1)
4. Water + PA(i-19:0/i-22:0) => DG(i-19:0/i-22:0/0:0) + Phosphate; catalysed by Phosphatidate phosphatase LPIN1 (LPIN1)
5. DG(i-19:0/i-22:0/0:0) + Stearoyl-CoA => Coenzyme A + TG(i-19:0/i-22:0/18:0); catalysed by Diacylglycerol O-acyltransferase 1 (DGAT1)

Linked pathways:
Glycolysis via Dihydroxyacetone phosphate

Proteins:
Glycerol-3-phosphate acyltransferase 1, mitochondrial (GPAM, Q9HCL2); Glycerol-3-phosphate dehydrogenase [NAD(+)], cytoplasmic (GPD1, P21695); 1-acyl-sn-glycerol-3-phosphate acyltransferase alpha (AGPAT1, Q99943); Diacylglycerol O-acyltransferase 1 (DGAT1, O75907); Phosphatidate phosphatase LPIN1 (LPIN1, Q14693)

Metabolites:
Coenzyme A; DG(i-19:0/i-22:0/0:0); Dihydroxyacetone phosphate; Glycerol 3-phosphate; Hydrogen Ion; Isodocosanoyl-CoA; Isononadecanoyl-CoA; LPA(i-19:0/0:0); NAD; NADH; PA(i-19:0/i-22:0); Phosphate; Stearoyl-CoA; TG(i-19:0/i-22:0/18:0); Water

References:
PMID 18238778, PMID 21873652, PMID 16214399, PMID 8944226, PMID 24549054, PMID 7772607, PMID 14702039, PMID 17974005

Pathway: De Novo Triacylglycerol Biosynthesis TG(i-19:0/i-22:0/18:0) (SMP0039785, PW040689)